Carbon metabolism - Lactobacillus sp. wkB8
KEGG pathway law01200
Organism: Lactobacillus sp. wkB8 (Prokaryotes > Bacteria > Bacilli > Lactobacillus)
Genes are placed on KEGG's reference pathway by orthology. The organism may not use every step.
Only part of this genome's gene assignments is listed here.
Class: Pathway map

Carbon metabolism is the most basic aspect of life. This map presents an overall view of central carbon metabolism, where the number of carbons is shown for each compound denoted by a circle, excluding a cofactor (CoA, CoM, THF, or THMPT) that is replaced by an asterisk. The map contains carbon utilization pathways of glycolysis (map00010), pentose phosphate pathway (map00030), and citrate cycle (map00020), and six known carbon fixation pathways (map00710 and map00720) as well as some pathways of methane metabolism (map00680). The six carbon fixation pathways are: (1) reductive pentose phosphate cycle (Calvin cycle) in plants and cyanobacteria that perform oxygenic photosynthesis, (2) reductive citrate cycle in photosynthetic green sulfur bacteria and some chemolithoautotrophs, (3) 3-hydroxypropionate bi-cycle in photosynthetic green nonsulfur bacteria, two variants of 4-hydroxybutyrate pathways in Crenarchaeota called (4) hydroxypropionate-hydroxybutyrate cycle and (5) dicarboxylate-hydroxybutyrate cycle, and (6) reductive acetyl-CoA pathway in methanogenic bacteria.

Pentose phosphate pathway (Pentose phosphate cycle) (module M00004, complete in this genome)
Step 1: beta-D-Glucose 6-phosphate => D-Glucono-1,5-lactone 6-phosphate. beta-D-Glucose 6-phosphate + NADP+ <=> D-Glucono-1,5-lactone 6-phosphate + NADPH + H+ (R02736, EC 1.1.1.363, 1.1.1.49). Catalysed by glucose-6-phosphate 1-dehydrogenase: LACWKB8_1275. Alternatively: beta-D-Glucose 6-phosphate + NAD+ <=> D-Glucono-1,5-lactone 6-phosphate + NADH + H+ (R10907, EC 1.1.1.363). Catalysed by glucose-6-phosphate 1-dehydrogenase: LACWKB8_1275.
Step 2: D-Glucono-1,5-lactone 6-phosphate => 6-Phospho-D-gluconate. D-Glucono-1,5-lactone 6-phosphate + H2O <=> 6-Phospho-D-gluconate (R02035, EC 3.1.1.31). Catalysed by 6-phosphogluconolactonase: LACWKB8_0638.
Step 3: 6-Phospho-D-gluconate => D-Ribulose 5-phosphate. 6-Phospho-D-gluconate + NADP+ <=> D-Ribulose 5-phosphate + CO2 + NADPH + H+ (R01528, EC 1.1.1.44). Catalysed by 6-phosphogluconate dehydrogenase: LACWKB8_1827. Alternatively: 6-Phospho-D-gluconate + NAD+ <=> D-Ribulose 5-phosphate + CO2 + NADH + H+ (R10221, EC 1.1.1.343). Catalysed by 6-phosphogluconate dehydrogenase: LACWKB8_1827.
Step 4: D-Ribulose 5-phosphate <=> D-Xylulose 5-phosphate (R01529, EC 5.1.3.1). Catalysed by ribulose-phosphate 3-epimerase: LACWKB8_0786, LACWKB8_1141.
Step 5: From the product of step 3: D-Ribulose 5-phosphate <=> D-Ribose 5-phosphate. D-Ribose 5-phosphate <=> D-Ribulose 5-phosphate (R01056, EC 5.3.1.6). Catalysed by ribose 5-phosphate isomerase A: LACWKB8_0535.
Step 6: D-Ribose 5-phosphate + D-Xylulose 5-phosphate <=> Sedoheptulose 7-phosphate + D-Glyceraldehyde 3-phosphate. Sedoheptulose 7-phosphate + D-Glyceraldehyde 3-phosphate <=> D-Ribose 5-phosphate + D-Xylulose 5-phosphate (R01641, EC 2.2.1.1). Catalysed by transketolase: LACWKB8_1460, LACWKB8_1724, LACWKB8_1725, LACWKB8_1788.
Step 7: Sedoheptulose 7-phosphate + D-Glyceraldehyde 3-phosphate <=> D-Erythrose 4-phosphate + D-Fructose 6-phosphate (R08575, EC 2.2.1.2). Catalysed by transaldolase: LACWKB8_1709.
Step 8: D-Erythrose 4-phosphate + D-Xylulose 5-phosphate <=> D-Fructose 6-phosphate + D-Glyceraldehyde 3-phosphate. D-Fructose 6-phosphate + D-Glyceraldehyde 3-phosphate <=> D-Erythrose 4-phosphate + D-Xylulose 5-phosphate (R01067, EC 2.2.1.1). Catalysed by transketolase: LACWKB8_1460, LACWKB8_1724, LACWKB8_1725, LACWKB8_1788.
Step 9: D-Fructose 6-phosphate <=> alpha-D-Glucose 6-phosphate. alpha-D-Glucose 6-phosphate <=> D-Fructose 6-phosphate (R13199, EC 5.3.1.9). Catalysed by glucose-6-phosphate isomerase: LACWKB8_0757.
Step 10: alpha-D-Glucose 6-phosphate <=> beta-D-Glucose 6-phosphate (R02739, EC 5.3.1.9). Catalysed by glucose-6-phosphate isomerase: LACWKB8_0757.

Glycolysis (Embden-Meyerhof pathway), glucose => pyruvate (module M00001, complete in this genome)
Step 1: alpha-D-Glucose => alpha-D-Glucose 6-phosphate. ATP + alpha-D-Glucose <=> ADP + alpha-D-Glucose 6-phosphate (R01786, EC 2.7.1.2). Catalysed by glucokinase: LACWKB8_0031.
Step 2: alpha-D-Glucose 6-phosphate <=> D-Fructose 6-phosphate. Reaction R13199 (LACWKB8_0757), as in step 9 of module M00004.
Step 3: D-Fructose 6-phosphate => D-Fructose 1,6-bisphosphate. ATP + D-Fructose 6-phosphate <=> ADP + D-Fructose 1,6-bisphosphate (R00756, EC 2.7.1.11). Catalysed by 6-phosphofructokinase 1: LACWKB8_0892.
Step 4: D-Fructose 1,6-bisphosphate <=> Glycerone phosphate + D-Glyceraldehyde 3-phosphate (R01068, EC 4.1.2.13). Catalysed by fructose-bisphosphate aldolase, class II: LACWKB8_1241, LACWKB8_1630.
Step 5: Glycerone phosphate <=> D-Glyceraldehyde 3-phosphate. D-Glyceraldehyde 3-phosphate <=> Glycerone phosphate (R01015, EC 5.3.1.1). Catalysed by triosephosphate isomerase (TIM): LACWKB8_0692, LACWKB8_1629.
Step 6: D-Glyceraldehyde 3-phosphate <=> 3-Phospho-D-glyceroyl phosphate. D-Glyceraldehyde 3-phosphate + Orthophosphate + NAD+ <=> 3-Phospho-D-glyceroyl phosphate + NADH + H+ (R01061, EC 1.2.1.12). Catalysed by glyceraldehyde 3-phosphate dehydrogenase (phosphorylating): LACWKB8_0690, LACWKB8_1745.
Step 7: 3-Phospho-D-glyceroyl phosphate <=> 3-Phospho-D-glycerate. ATP + 3-Phospho-D-glycerate <=> ADP + 3-Phospho-D-glyceroyl phosphate (R01512, EC 2.7.2.3). Catalysed by phosphoglycerate kinase: LACWKB8_0691.
Step 8: 3-Phospho-D-glycerate <=> 2-Phospho-D-glycerate. 2-Phospho-D-glycerate <=> 3-Phospho-D-glycerate (R01518, EC 5.4.2.11). Catalysed by 2,3-bisphosphoglycerate-dependent phosphoglycerate mutase: LACWKB8_1344, LACWKB8_1594.
Step 9: 2-Phospho-D-glycerate <=> Phosphoenolpyruvate. 2-Phospho-D-glycerate <=> Phosphoenolpyruvate + H2O (R00658, EC 4.2.1.11). Catalysed by enolase 1/2/3: LACWKB8_1059.
Step 10: Phosphoenolpyruvate => Pyruvate. ATP + Pyruvate <=> ADP + Phosphoenolpyruvate (R00200, EC 2.7.1.40). Catalysed by pyruvate kinase: LACWKB8_0893.

Phosphate acetyltransferase-acetate kinase pathway, acetyl-CoA => acetate (module M00579, complete in this genome)
Step 1: Acetyl-CoA <=> Acetyl phosphate. Acetyl-CoA + Orthophosphate <=> CoA + Acetyl phosphate (R00230, EC 2.3.1.8). Catalysed by phosphate acetyltransferase: LACWKB8_0701.
Step 2: Acetyl phosphate <=> Acetate. ATP + Acetate <=> ADP + Acetyl phosphate (R00315, EC 2.7.2.1). Catalysed by acetate kinase: LACWKB8_0745.

Semi-phosphorylative Entner-Doudoroff pathway, gluconate => glycerate-3P (module M00308, partly present)
Step 1: D-Gluconic acid => 2-Dehydro-3-deoxy-D-gluconate. Reaction R01538.
Step 2: 2-Dehydro-3-deoxy-D-gluconate => 2-Dehydro-3-deoxy-6-phospho-D-gluconate. ATP + 2-Dehydro-3-deoxy-D-gluconate <=> ADP + 2-Dehydro-3-deoxy-6-phospho-D-gluconate (R01541, EC 2.7.1.45). Catalysed by 2-dehydro-3-deoxygluconokinase: LACWKB8_1756.
Step 3: 2-Dehydro-3-deoxy-6-phospho-D-gluconate <=> D-Glyceraldehyde 3-phosphate + Pyruvate (R05605, EC 4.1.2.14). Catalysed by 2-dehydro-3-deoxyphosphogluconate aldolase / (4S)-4-hydroxy-2-oxoglutarate aldolase: LACWKB8_1757.
Step 4: D-Glyceraldehyde 3-phosphate <=> 3-Phospho-D-glyceroyl phosphate. Reaction R01061 (LACWKB8_0690, LACWKB8_1745), as in step 6 of module M00001.
Step 5: 3-Phospho-D-glyceroyl phosphate <=> 3-Phospho-D-glycerate. Reaction R01512 (LACWKB8_0691), as in step 7 of module M00001.

Further reactions
- Acetyl-CoA => Malonyl-CoA. ATP + Acetyl-CoA + HCO3- <=> ADP + Orthophosphate + Malonyl-CoA (R00742, EC 6.4.1.2). Catalysed by acetyl-CoA carboxylase, biotin carboxylase subunit: LACWKB8_1473; acetyl-CoA carboxylase carboxyl transferase subunit alpha: LACWKB8_1471; acetyl-CoA carboxylase carboxyl transferase subunit beta: LACWKB8_1472; acetyl-CoA carboxylase biotin carboxyl carrier protein: LACWKB8_1475.
- Fumarate <=> (S)-Malate. (S)-Malate <=> Fumarate + H2O (R01082, EC 4.2.1.2). Catalysed by fumarate hydratase, class II: LACWKB8_1020.
- Crotonoyl-CoA <=> (S)-3-Hydroxybutanoyl-CoA. (S)-3-Hydroxybutanoyl-CoA <=> Crotonoyl-CoA + H2O (R03026, EC 4.2.1.150). Catalysed by short-chain-enoyl-CoA hydratase: LACWKB8_0105.
- Acetoacetyl-CoA <=> Acetyl-CoA. 2 Acetyl-CoA <=> CoA + Acetoacetyl-CoA (R00238, EC 2.3.1.9). Catalysed by acetyl-CoA C-acetyltransferase: LACWKB8_0614.
- (R)-3-Hydroxybutanoyl-CoA <=> Crotonoyl-CoA. (R)-3-Hydroxybutanoyl-CoA <=> Crotonoyl-CoA + H2O (R03027, EC 4.2.1.55). Catalysed by 3-hydroxybutyryl-CoA dehydratase: LACWKB8_0107.
- D-Erythrose 4-phosphate + Glycerone phosphate => Sedoheptulose 1,7-bisphosphate. Sedoheptulose 1,7-bisphosphate <=> Glycerone phosphate + D-Erythrose 4-phosphate (R01829, EC 4.1.2.13). Catalysed by fructose-bisphosphate aldolase, class II: LACWKB8_1241, LACWKB8_1630.
- Hydroxypyruvate => D-Glycerate. D-Glycerate + NAD+ <=> Hydroxypyruvate + NADH + H+ (R01388, EC 1.1.1.29). Catalysed by glycerate dehydrogenase: LACWKB8_0421.
- Formate + Tetrahydrofolate => 10-Formyltetrahydrofolate. Tetrahydrofolate + Formate + ATP <=> ADP + Orthophosphate + 10-Formyltetrahydrofolate (R00943, EC 6.3.4.3). Catalysed by formate--tetrahydrofolate ligase: LACWKB8_0941.
- 10-Formyltetrahydrofolate => 5,10-Methenyltetrahydrofolate. 5,10-Methenyltetrahydrofolate + H2O <=> 10-Formyltetrahydrofolate + H+ (R01655, EC 3.5.4.9). Catalysed by methylenetetrahydrofolate dehydrogenase (NADP+) / methenyltetrahydrofolate cyclohydrolase: LACWKB8_1157.
- 5,10-Methenyltetrahydrofolate => 5,10-Methylenetetrahydrofolate. 5,10-Methylenetetrahydrofolate + NADP+ <=> 5,10-Methenyltetrahydrofolate + NADPH (R01220, EC 1.5.1.5). Catalysed by methylenetetrahydrofolate dehydrogenase (NADP+) / methenyltetrahydrofolate cyclohydrolase: LACWKB8_1157.
- D-arabino-Hex-3-ulose 6-phosphate <=> D-Fructose 6-phosphate (R05339, EC 5.3.1.27). Catalysed by 6-phospho-3-hexuloisomerase: LACWKB8_0787.
- 3-Phospho-D-glycerate => 3-Phosphonooxypyruvate. 3-Phospho-D-glycerate + NAD+ <=> 3-Phosphonooxypyruvate + NADH + H+ (R01513, EC 1.1.1.95). Catalysed by D-3-phosphoglycerate dehydrogenase / 2-oxoglutarate reductase: LACWKB8_0314.
- D-Ribose 5-phosphate <=> 5-Phospho-alpha-D-ribose 1-diphosphate. ATP + D-Ribose 5-phosphate <=> AMP + 5-Phospho-alpha-D-ribose 1-diphosphate (R01049, EC 2.7.6.1). Catalysed by ribose-phosphate pyrophosphokinase: LACWKB8_0185, LACWKB8_1491.
- alpha-D-Glucose 6-phosphate <=> beta-D-Fructose 6-phosphate (R02740, EC 5.3.1.9). Catalysed by glucose-6-phosphate isomerase: LACWKB8_0757.

Modules complete in this genome
- Glycolysis, core module involving three-carbon compounds (M00002)
- Pentose phosphate pathway (Pentose phosphate cycle) (M00004)
- PRPP biosynthesis, ribose-5P => PRPP (M00005)
- Pentose phosphate pathway, oxidative phase, glucose-6P => ribulose-5P (M00006)
- Glycolysis (Embden-Meyerhof pathway), glucose => pyruvate (M00001)
- Pentose phosphate pathway, non-oxidative phase, fructose-6P => ribose-5P (M00007)
- Phosphate acetyltransferase-acetate kinase pathway, acetyl-CoA => acetate (M00579)
